Threonine and Lysine Metabolism in an organism or community that the file does not name
Subsystem of ModelinRefCondition_pre5 (SystemsBioinformatics/cbmpy), a genome-scale metabolic model of an organism or community that the file does not name. It holds 10 reactions.
The model file names no subsystems; reactions are grouped by the subsystem or pathway that their identifiers have in BiGG, VMH, KEGG or MetaCyc, so a group may be only a fragment of its pathway.

1. homoserine kinase, EC 2.7.1.39
   ATP + L-Homoserine -> ADP + H+ + O-Phospho-L-homoserine  (cytosol)

2. threonine synthase, EC 4.2.3.1
   H2O + O-Phospho-L-homoserine -> Phosphate + L-Threonine  (cytosol)

3. succinyl-diaminopimelate desuccinylase, EC 3.5.1.18
   H2O + N-Succinyl-LL-2,6-diaminoheptanedioate -> LL-2,6-Diaminoheptanedioate + Succinate  (cytosol)

4. diaminopimelate epimerase, EC 5.1.1.7
   LL-2,6-Diaminoheptanedioate <-> meso-2,6-Diaminoheptanedioate  (cytosol)

5. diaminopimelate decarboxylase, EC 4.1.1.20
   H+ + meso-2,6-Diaminoheptanedioate -> CO2 + L-Lysine  (cytosol)

6. lysine decarboxylase, EC 4.1.1.18
   H+ + L-Lysine -> CO2 + 1,5-Diaminopentane  (cytosol)

7. succinyldiaminopimelate transaminase, EC 2.6.1.17
   2-Oxoglutarate + N-Succinyl-LL-2,6-diaminoheptanedioate <-> L-Glutamate + N-Succinyl-2-L-amino-6-oxoheptanedioate  (cytosol)

8. dihydrodipicolinate synthase
   Pyruvate + L-Aspartate 4-semialdehyde -> H+ + 2 H2O + 2,3-Dihydrodipicolinate  (cytosol)

9. dihydrodipicolinate reductase (NADPH), EC 1.3.1.26
   H+ + Nicotinamide adenine dinucleotide phosphate - reduced + 2,3-Dihydrodipicolinate -> Nicotinamide adenine dinucleotide phosphate + 2,3,4,5-Tetrahydrodipicolinate  (cytosol)

10. tetrahydrodipicolinate succinylase, EC 2.3.1.117
   H2O + 2,3,4,5-Tetrahydrodipicolinate + Succinyl-CoA -> Coenzyme A + N-Succinyl-2-L-amino-6-oxoheptanedioate  (cytosol)